1912855.5 (emmamglass/ProbioticsAndWomensHealth): Valine, leucine and isoleucine biosynthesis
Organism: Faecalimonas umbilicata
3 reactions and 1 gene.
The model file names no subsystems; reactions are grouped by the subsystem or pathway that their identifiers have in BiGG, VMH, KEGG or MetaCyc, so a group may be only a fragment of its pathway.
Identifiers like bpro:PMF13cell1_01375 are KEGG genes, often of other species, which seem to stand in for this genome's matching genes.

1. Dihydroxy-Acid Dehydratase (rxn27818_c), EC 4.2.1.9
   2,3-Dihydroxy-3-methylvalerate → H2O + 3MOP  (cytosol)
   Genes: bpro:PMF13cell1_01375

2. (R)-2,3-Dihydroxy-3-methylbutanoate hydro-lyase (rxn35527_c), EC 4.2.1.9
   (2R)-2,3-dihydroxy-3-methylbutanoate → H2O + 3-Methyl-2-oxobutanoate  (cytosol)
   Genes: bpro:PMF13cell1_01375

3. Pyruvate:2-Oxobutanoate Acetaldehydetransferase (Decarboxylating) (rxn08043_c), EC 2.2.1.6
   Pyruvate + H+ + 2-Oxobutyrate ⇌ CO2 + 2-Aceto-2-hydroxybutanoate  (cytosol)